AGORA2 Escherichia coli SE15: Drug metabolism
Organism: Escherichia coli SE15
182 reactions and 4 genes.

1. 1-hydroxy S-ibuprofen beta-glucuronidase (1HIBUP_S_GLCAASE)
   1-hydroxy S-ibuprofen-glucuronide + H2O => 1-hydroxy S-ibuprofen + D-glucuronate + H+  (cytosol)
   Genes: 431946.3.1536_56.peg

2. 1-OH-midazolam-glucuronide beta-glucuronidase (1HMDGLUC_GLCAASE)
   1-OH-midazolam-glucuronide + H2O => 1-OH-midazolam + D-glucuronate  (cytosol)
   Genes: 431946.3.1536_56.peg

3. 2-hydroxy-atorvastatin-acyl-glucuronide beta-glucuronidase (2HATVACIDGLUC_GLCAASE)
   2-hydroxy-atorvastatin-acyl-glucuronide + H2O => 2-hydroxy-atorvastatin-acid / ortho-hydroxy-atorvastatin acid + D-glucuronate + H+  (cytosol)
   Genes: 431946.3.1536_56.peg

4. 2-hydroxy-atorvastatin-lactone-glucuronide beta-glucuronidase (2HATVLACGLUC_GLCAASE)
   2-hydroxy-atorvastatin-lactone-glucuronide + H2O => 2-hydroxy-atorvastatin-lactone / ortho-hydroxy-atorvastatin lactone + D-glucuronate  (cytosol)
   Genes: 431946.3.1536_56.peg

5. 2-hydroxy-S-ibuprofen beta-glucuronidase (2HIBUP_S_GLCAASE)
   2-hydroxy S-ibuprofen-glucuronide + H2O => 2-hydroxy-S-ibuprofen + D-glucuronate + H+  (cytosol)
   Genes: 431946.3.1536_56.peg

6. 2-Hydroxy Carbamazepine Glucuronide beta-glucuronidase (2OH_CBZ_GLC_GLCAASE)
   2-Hydroxy Carbamazepine Glucuronide + H2O => 2-Hydroxycarbamazepine + D-glucuronate  (cytosol)
   Genes: 431946.3.1536_56.peg

7. 2-Hydroxymetronidazole Glucuronide beta-glucuronidase (2OH_MTZ_GLC_GLCAASE)
   2-Hydroxymetronidazole Glucuronide + H2O => 2-Hydroxymetronidazole + D-glucuronate  (cytosol)
   Genes: 431946.3.1536_56.peg

8. 3-hydroxy S-ibuprofen beta-glucuronidase (3HIBUP_S_GLCAASE)
   3-hydroxy S-ibuprofen-glucuronide + H2O => 3-hydroxy S-ibuprofen + D-glucuronate + H+  (cytosol)
   Genes: 431946.3.1536_56.peg

9. 3-Hydroxy Carbamazepine Glucuronide beta-glucuronidase (3OH_CBZ_GLC_GLCAASE)
   3-Hydroxy Carbamazepine Glucuronide + H2O => 3-Hydroxycarbamazepine + D-glucuronate  (cytosol)
   Genes: 431946.3.1536_56.peg

10. 3-Hydroxydesloratadine Glucuronide beta-glucuronidase (3OH_DLOR_GLC_GLCAASE)
   3-Hydroxydesloratadine Glucuronide + H2O => 3-Hydroxydesloratadine + D-glucuronate  (cytosol)
   Genes: 431946.3.1536_56.peg

11. 3-Hydroxy N-Desethylamiodarone Glucuronide (3-Hydroxy_MDEA_Glc) (M15) beta-glucuronidase (3OH_MDEA_GLC_GLCAASE)
   3-Hydroxy N-Desethylamiodarone Glucuronide (3-Hydroxy_MDEA_Glc) (M15) + H2O => 3-Hydroxy N-Desethylamiodarone (3-Hydroxy_MDEA) (M8) + D-glucuronate  (cytosol)
   Genes: 431946.3.1536_56.peg

12. 3-Hydroxymorphinan O-Glucuronide beta-glucuronidase (3OH_MXN_GLC_GLCAASE)
   3-Hydroxymorphinan O-Glucuronide + H2O => 3-Hydroxymorphinan + D-glucuronate  (cytosol)
   Genes: 431946.3.1536_56.peg

13. 4-Dehydroxytempol 1-O-Glucuronide beta-glucuronidase (4DH_TPNO_1GLC_GLCAASE)
   4-Dehydroxytempol 1-O-Glucuronide + H2O => 4-Dehydroxytempol + D-glucuronate + H+  (cytosol)
   Genes: 431946.3.1536_56.peg

14. 4-OH-midazolam-glucuronide beta-glucuronidase (4HMDGLUC_GLCAASE)
   4-OH-midazolam-glucuronide + H2O => 4-OH-midazolam + D-glucuronate  (cytosol)
   Genes: 431946.3.1536_56.peg

15. 4-Hydroxydiclofenac Glucuronide beta-glucuronidase (4OH_DCF_GLC_GLCAASE)
   4-Hydroxydiclofenac Glucuronide + H2O => 4-Hydroxydiclofenac + D-glucuronate + H+  (cytosol)
   Genes: 431946.3.1536_56.peg

16. 4-Hydroxybenzyl Ketoprofen Glucuronide beta-glucuronidase (4OH_KP_GLC_GLCAASE)
   4-Hydroxybenzyl Ketoprofen Glucuronide + H2O => 4-Hydroxybenzyl Ketoprofen + D-glucuronate + H+  (cytosol)
   Genes: 431946.3.1536_56.peg

17. 4-Hydroxy Levamisole Glucuronide beta-glucuronidase (4OH_LEVOLE_GLC_GLCAASE)
   4-Hydroxy Levamisole Glucuronide + H2O => 4-Hydroxy Levamisole (M1) + D-glucuronate  (cytosol)
   Genes: 431946.3.1536_56.peg

18. 4-Hydroxymethamphetamine Glucuronide beta-glucuronidase (4OH_METH_GLC_GLCAASE)
   4-Hydroxymethamphetamine Glucuronide + H2O => 4-Hydroxymethamphetamine + D-glucuronate + H+  (cytosol)
   Genes: 431946.3.1536_56.peg

19. 4-Hydroxypropranolol Glucuronide beta-glucuronidase (4OH_PROPL_GLC_GLCAASE)
   4-Hydroxypropranolol Glucuronide + H2O => 4-Hydroxypropanolol + D-glucuronate  (cytosol)
   Genes: 431946.3.1536_56.peg

20. 4-Hydroxy Triazolam Glucuronide beta-glucuronidase (4OH_TRZ_GLC_GLCAASE)
   4-Hydroxy Triazolam Glucuronide + H2O => 4-Hydroxytriazolam + D-glucuronate  (cytosol)
   Genes: 431946.3.1536_56.peg

21. 4-Hydroxyvoriconazole Glucuronide beta-glucuronidase (4OH_VCZ_GLC_GLCAASE)
   4-Hydroxyvoriconazole Glucuronide + H2O => 4-Hydroxyvoriconazole + D-glucuronate + H+  (cytosol)
   Genes: 431946.3.1536_56.peg

22. Dihydrouracil Dehydrogenase (NADP) (5,6-dihydro-fluorouracil) (56DFURADH)
   5,6-Dihydro-5-fluorouracil + NADP+ <=> 5-Fluorouracil + H+ + NADPH  (cytosol)
   Genes: 431946.3.2118_36.peg

23. 5-hydroxy-fluvastatin-glucuronide beta-glucuronidase (5OHFVSGLU_GLCAASE)
   5-hydroxy-fluvastatin-glucuronide + H2O => 5-hydroxy-fluvastatin + D-glucuronate  (cytosol)
   Genes: 431946.3.1536_56.peg

24. 5-Hydroxy-Sulfapyridine-O-Glucuronide beta-glucuronidase (5OH_SULFP_GLC_GLCAASE)
   5-Hydroxy-Sulfapyridine-O-Glucuronide + H2O => 5-Hydroxy-Sulfapyridine + D-glucuronate + H+  (cytosol)
   Genes: 431946.3.1536_56.peg

25. 6-beta-OH-gliclazide-glucuronide beta-glucuronidase (6BHGLZGLC_GLCAASE)
   6-beta-OH-gliclazide-glucuronide + H2O => 6-beta-OH-gliclazide + D-glucuronate  (cytosol)
   Genes: 431946.3.1536_56.peg

26. 6-hydroxy-fluvastatin-glucuronide beta-glucuronidase (6OHFVSGLU_GLCAASE)
   6-hydroxy-fluvastatin-glucuronide + H2O => 6-hydroxy-fluvastatin + D-glucuronate  (cytosol)
   Genes: 431946.3.1536_56.peg

27. 7-beta-OH-gliclazide beta-glucuronidase (7BHGLZ_GLCAASE)
   7-beta-OH-gliclazide-glucuronide + H2O => 7-beta-OH-gliclazide + D-glucuronate  (cytosol)
   Genes: 431946.3.1536_56.peg

28. 7-hydroxy-Efavirenz Glucuronide beta-glucuronidase (7OH_EFV_GLC_GLCAASE)
   7-hydroxy-Efavirenz Glucuronide + H2O => 7-hydroxy-Efavirenz + D-glucuronate + H+  (cytosol)
   Genes: 431946.3.1536_56.peg

29. 8 14-Dihydroxyefavirenz Glucuronide beta-glucuronidase (814DIOH_EFV_GLC_GLCAASE)
   8,14-Dihydroxyefavirenz Glucuronide + H2O => 8,14-Dihydroxyefavirenz + D-glucuronate + H+  (cytosol)
   Genes: 431946.3.1536_56.peg

30. 8-hydroxy-Efavirenz Glucuronide beta-glucuronidase (8OH_EFV_GLC_GLCAASE)
   8-hydroxy-Efavirenz Glucuronide + H2O => 8-hydroxy-Efavirenz + D-glucuronate + H+  (cytosol)
   Genes: 431946.3.1536_56.peg

31. 5-aminosalicylic acid acetylation (AC5ASAc)
   5-Aminosalicylic Acid (Mesalamine) + Acetyl-CoA => N-Acetyl-5-Aminosalicylic Acid + CoA  (cytosol)
   Genes: 431946.3.1433_48.peg

32. Acetaminophen glucuronide beta-glucuronidase (ACMPGLU_GLCAASE)
   Acetaminophen glucuronide + H2O => acetaminophen/ paracetamol + D-glucuronate  (cytosol)
   Genes: 431946.3.1536_56.peg

33. Acetaminophen Glucuronide beta-glucuronidase (ACMP_GLC_GLCAASE)
   Acetaminophen Glucuronide + H2O => acetaminophen/ paracetamol + D-glucuronate  (cytosol)
   Genes: 431946.3.1536_56.peg

34. Acetyl 4-Aminobenzoylglycine Glucuronide beta-glucuronidase (AC_AMN_B_GLY_GLC_GLCAASE)
   Acetyl 4-Aminobenzoylglycine Glucuronide + H2O => Acetyl 4-Aminobenzoylglycine + D-glucuronate  (cytosol)
   Genes: 431946.3.1536_56.peg

35. Glycerone Phosphate Phosphohydrolase (Fostamatinib), periplasmatic (ALKP_R788epp)
   O2 [periplasm] + R788 (Fostamatinib) [periplasm] => CO2 [periplasm] + H+ [cytosol] + phosphate [cytosol] + R406 [periplasm]

36. 4-Hydroxyalprazolam Glucuronide beta-glucuronidase (ALPZ_4OH_GLC_GLCAASE)
   4-Hydroxyalprazolam Glucuronide + H2O => 4-Hydroxyalprazolam + D-glucuronate  (cytosol)
   Genes: 431946.3.1536_56.peg

37. Alpha-Hydroxyalprazolam Glucuronide beta-glucuronidase (ALPZ_AOH_GLC_GLCAASE)
   Alpha-Hydroxyalprazolam Glucuronide + H2O => Alpha-Hydroxyalprazolam + D-glucuronate  (cytosol)
   Genes: 431946.3.1536_56.peg

38. Desmethylalfentanil Glucuronide (AM14 Glucuronide) beta-glucuronidase (AM14_GLC_GLCAASE)
   Desmethylalfentanil Glucuronide (AM14 Glucuronide) + H2O => Desmethylalfentanil (AM14) + D-glucuronate + H+  (cytosol)
   Genes: 431946.3.1536_56.peg

39. AM1c-glucuronide (cyclosporine) beta-glucuronidase (AM1CGLC_GLCAASE)
   AM1c-glucuronide (cyclosporine) + H2O => AM1c (cyclosporine) + D-glucuronate  (cytosol)
   Genes: 431946.3.1536_56.peg

40. N-(4-Hydroxyphenyl)Propanamide Glucuronide (AM5 Glucuronide) beta-glucuronidase (AM5_GLC_GLCAASE)
   N-(4-Hydroxyphenyl)Propanamide Glucuronide (AM5 Glucuronide) + H2O => N-(4-Hydroxyphenyl)Propanamide (AM5) + D-glucuronate + H+  (cytosol)
   Genes: 431946.3.1536_56.peg

41. Desmethylnoralfentanil Glucuronide (AM6 Glucuronide) beta-glucuronidase (AM6_GLC_GLCAASE)
   Desmethylnoralfentanil Glucuronide (AM6 Glucuronide) + H2O => Desmethylnoralfentanil (AM6) + D-glucuronate + H+  (cytosol)
   Genes: 431946.3.1536_56.peg

42. Carboxylamiodarone Glucuronide (M19) beta-glucuronidase (AMIO_C_GLC_GLCAASE)
   Carboxylamiodarone Glucuronide (M19) + H2O => Carboxylamiodarone (M12) + D-glucuronate + H+  (cytosol)
   Genes: 431946.3.1536_56.peg

43. Amiodarone Glucuronide (M16) beta-glucuronidase (AMIO_GLC_GLCAASE)
   Amiodarone Glucuronide (M16) + H2O => Amiodarone + D-glucuronate + H+  (cytosol)
   Genes: 431946.3.1536_56.peg

44. Amantadine M6 Glucuronide beta-glucuronidase (AMNTD_M6_GLC_GLCAASE)
   Amantadine M6 Glucuronide + H2O => Oxidation Product Of M3 M6 + D-glucuronate  (cytosol)
   Genes: 431946.3.1536_56.peg

45. 4-Aminobenzoylglycine Glucuronide beta-glucuronidase (AMN_B_GLY_GLC_GLCAASE)
   4-Aminobenzoylglycine Glucuronide + H2O => 4-Aminobenzoylglycine + D-glucuronate  (cytosol)
   Genes: 431946.3.1536_56.peg

46. atorvastatin-acyl-glucuronide / G2 beta-glucuronidase (ATVACYLGLUC_GLCAASE)
   atorvastatin-acyl-glucuronide / G2 => atorvastatin-lactone + D-glucuronate  (cytosol)
   Genes: 431946.3.1536_56.peg

47. atorvastatin-ether-glucuronide -G1 beta-glucuronidase (ATVETHGLUC_GLCAASE)
   atorvastatin-ether-glucuronide -G1 + 2 H2O => atorvastatin-acid + 2 D-glucuronate  (cytosol)
   Genes: 431946.3.1536_56.peg

48. atorvastatin-lactone-ether-glucuronide / G3 beta-glucuronidase (ATVLACGLUC_GLCAASE)
   atorvastatin-lactone-ether-glucuronide / G3 + H2O => atorvastatin-lactone + D-glucuronate  (cytosol)
   Genes: 431946.3.1536_56.peg

49. Bis-(P-Hydroxy-Phenyl)-Pyridyl-2-Methane Glucuronide beta-glucuronidase (BHPM_GLC_GLCAASE)
   Bis-(P-Hydroxy-Phenyl)-Pyridyl-2-Methane Glucuronide + H2O => (Bis-(P-Hydroxyphenyl)-Pyridyl-2-Methane + D-glucuronate + H+  (cytosol)
   Genes: 431946.3.1536_56.peg

50. BILR M10 beta-glucuronidase (BILR_M10_GLCAASE)
   BILR M10 + H2O => BILR 355 + D-glucuronate + H+  (cytosol)
   Genes: 431946.3.1536_56.peg

51. BILR M12 beta-glucuronidase (BILR_M12_GLCAASE)
   BILR M12 + H2O => BILR M7 + D-glucuronate + H+  (cytosol)
   Genes: 431946.3.1536_56.peg

52. BILR M15 beta-glucuronidase (BILR_M15_GLCAASE)
   BILR M15 + H2O => BILR M14 + D-glucuronate + H+  (cytosol)
   Genes: 431946.3.1536_56.peg

53. BILR M16 beta-glucuronidase (BILR_M16_GLCAASE)
   BILR M16 + H2O => BILR 355 + D-glucuronate + H+  (cytosol)
   Genes: 431946.3.1536_56.peg

54. Bosentan Glucuronide beta-glucuronidase (BSN_GLC_GLCAASE)
   Bosentan Glucuronide + H2O => Bosentan + D-glucuronate + H+  (cytosol)
   Genes: 431946.3.1536_56.peg

55. Benzoic Acid Glucuronide beta-glucuronidase (BZ_GLC_GLCAASE)
   Benzoic Acid Glucuronide + H2O => benzoate + D-glucuronate + H+  (cytosol)
   Genes: 431946.3.1536_56.peg

56. S-carboxy ibuprofen beta-glucuronidase (CARIBUP_S_GLCAASE)
   S-carboxy ibuprofen glucuronide + H2O => S-carboxy ibuprofen + D-glucuronate + H+  (cytosol)
   Genes: 431946.3.1536_56.peg

57. Carbamazepine Glucuronide beta-glucuronidase (CBZ_GLC_GLCAASE)
   Carbamazepine Glucuronide + H2O => Carbamazepine + D-glucuronate  (cytosol)
   Genes: 431946.3.1536_56.peg

58. Cytochrome Cbb3 oxidase (Ubiquinol), periplasmatic (CCOuqpp)
   4 H+ [cytosol] + 0.5 O2 [cytosol] + Ubiquinol-8 [cytosol] => H2O [cytosol] + 4 H+ [periplasm] + Ubiquinone-8 [cytosol]

59. CD6168 Glucuronide beta-glucuronidase (CD6168_GLC_GLCAASE)
   CD6168 Glucuronide + H2O => CD6168 + D-glucuronate + 2 H+  (cytosol)
   Genes: 431946.3.1536_56.peg

60. Chloramphenicol 3-Glucuronide beta-glucuronidase (CHLPHNCL_GLC_GLCAASE)
   Chloramphenicol 3-Glucuronide + H2O => Chloramphenicol + D-glucuronate  (cytosol)
   Genes: 431946.3.1536_56.peg

61. Carboxycelecoxib Glucuronide beta-glucuronidase (CLCXB_C_GLC_GLCAASE)
   Carboxycelecoxib Glucuronide + H2O => Carboxycelecoxib + D-glucuronate + H+  (cytosol)
   Genes: 431946.3.1536_56.peg

62. Celecoxib Glucuronide beta-glucuronidase (CLCXB_GLC_GLCAASE)
   Celecoxib Glucuronide + H2O => Celecoxib + D-glucuronate  (cytosol)
   Genes: 431946.3.1536_56.peg

63. Clopidogrel Acyl-Beta-D-Glucuronide beta-glucuronidase (CLOBI_GLC_GLCAASE)
   Clopidogrel Acyl-Beta-D-Glucuronide + H2O => Clopidogrel Carboxylic Acid + D-glucuronate  (cytosol)
   Genes: 431946.3.1536_56.peg

64. cerivastatin-M1-glucuronide beta-glucuronidase (CVM1GLUC_GLCAASE)
   cerivastatin-M1-glucuronide + H2O => cerivastatin-M1 + D-glucuronate  (cytosol)
   Genes: 431946.3.1536_56.peg

65. cerivastatin-M23-glucuronide beta-glucuronidase (CVM23GLUC_GLCAASE)
   cerivastatin-M23-glucuronide + H2O => cerivastatin-M23 + D-glucuronate  (cytosol)
   Genes: 431946.3.1536_56.peg

66. Deaminated Amiodarone Glucuronide (M14) beta-glucuronidase (DAA_GLC_GLCAASE)
   Deaminated Amiodarone Glucuronide (M14) + H2O => Deaminated Amiodarone (M5) + D-glucuronate  (cytosol)
   Genes: 431946.3.1536_56.peg

67. Diclofenac Acyl Glucuronide beta-glucuronidase (DCF_GLC_GLCAASE)
   Diclofenac Acyl Glucuronide + H2O => Diclofenac + D-glucuronate + H+  (cytosol)
   Genes: 431946.3.1536_56.peg

68. Di-N-Desethylamiodarone Glucuronide Conjugate (DDEA_Glc) beta-glucuronidase (DDEA_GLC_GLCAASE)
   Di-N-Desethylamiodarone Glucuronide Conjugate (DDEA_Glc) + H2O => Di-N-Desethylamiodarone (DDEA) + D-glucuronate  (cytosol)
   Genes: 431946.3.1536_56.peg

69. Desmethylastemozole Glucuronide beta-glucuronidase (DES_ASTZL_GLC_GLCAASE)
   Desmethylastemozole Glucuronide + H2O => Desmethylastemizole + D-glucuronate  (cytosol)
   Genes: 431946.3.1536_56.peg

70. Digoxin 16-Glucuronide beta-glucuronidase (DIGOXIN_GLC_GLCAASE)
   Digoxin 16-Glucuronide + H2O => Digoxin + D-glucuronate + H+  (cytosol)
   Genes: 431946.3.1536_56.peg

71. Deleobuvir Glucuronide beta-glucuronidase (DLB_GLC_GLCAASE)
   Deleobuvir Glucuronide + H2O => Deleobuvir + D-glucuronate + 2 H+  (cytosol)
   Genes: 431946.3.1536_56.peg

72. Donepezil Metabolite M11 beta-glucuronidase (DNPZ_M11_GLCAASE)
   Donepezil Metabolite M11 + H2O => 6-O-Desmethyldonepezil + D-glucuronate  (cytosol)
   Genes: 431946.3.1536_56.peg

73. Donepezil Metabolite M12 beta-glucuronidase (DNPZ_M12_GLCAASE)
   Donepezil Metabolite M12 + H2O => 5-O-Desmethyl Donepezil + D-glucuronate  (cytosol)
   Genes: 431946.3.1536_56.peg

74. Donepezil Metabolite M13 beta-glucuronidase (DNPZ_M13_GLCAASE)
   Donepezil Metabolite M13 + H2O => Donepezil Metabolite M9 + D-glucuronate  (cytosol)
   Genes: 431946.3.1536_56.peg

75. Donepezil Metabolite M14 beta-glucuronidase (DNPZ_M14_GLCAASE)
   Donepezil Metabolite M14 + H2O => Donepezil Metabolite M9 + D-glucuronate  (cytosol)
   Genes: 431946.3.1536_56.peg

76. Etravarine Dihydroxylated Glucuronide beta-glucuronidase (DOH_ETR_GLC_GLCAASE)
   Etravarine Dihydroxylated Glucuronide + H2O => Etravarine Dihydroxylated (M4, M5, M6) + D-glucuronate + H+  (cytosol)
   Genes: 431946.3.1536_56.peg

77. Dihydroxyvoriconazole Glucuronide beta-glucuronidase (DOH_VCZ_GLC_GLCAASE)
   Dihydroxyvoriconazole Glucuronide + H2O => Dihydroxyvoriconazole + D-glucuronate + H+  (cytosol)
   Genes: 431946.3.1536_56.peg

78. Dextrorphan O-Glucuronide beta-glucuronidase (DXO_GLC_GLCAASE)
   Dextrorphan O-Glucuronide + H2O => Dextrorphan + D-glucuronate + H+  (cytosol)
   Genes: 431946.3.1536_56.peg

79. Efavirenz Glucuronide beta-glucuronidase (EFV_GLC_GLCAASE)
   Efavirenz Glucuronide + H2O => Efavirenz + D-glucuronate + H+  (cytosol)
   Genes: 431946.3.1536_56.peg

80. Eltrombopag Glucuronide (M2) beta-glucuronidase (ELTR_GLC_GLCAASE)
   Eltrombopag Glucuronide (M2) + H2O => Eltrombopag + D-glucuronate + H+  (cytosol)
   Genes: 431946.3.1536_56.peg

81. Eltrombopag M4 (Glucuronide Conjugate) beta-glucuronidase (ELTR_M4_GLCAASE)
   Eltrombopag M4 (Glucuronide Conjugate) + H2O => D-glucuronate + H+ + Sb_Y (Intermediate Of M4)  (cytosol)
   Genes: 431946.3.1536_56.peg

82. Estradiol-17-glucuronide beta-glucuronidase (ESTRADIOLGLC_GLCAASE)
   17beta-estradiol 3-glucosiduronic acid + H2O => Estradiol c + D-glucuronate + H+  (cytosol)
   Genes: 431946.3.1536_56.peg

83. Estriol-16-glucuronide beta-glucuronidase (ESTRIOLGLC_GLCAASE)
   16-Glucuronide-estriol + H2O => Estriol c + D-glucuronate + H+  (cytosol)
   Genes: 431946.3.1536_56.peg

84. Estrone-3-glucuronide beta-glucuronidase (ESTRONEGLC_GLCAASE)
   estrone 3-glucosiduronic acid + H2O => Estrone cytosol + D-glucuronate + H+  (cytosol)
   Genes: 431946.3.1536_56.peg

85. Ezetimibe Glucuronide beta-glucuronidase (EZTMB_GLC_GLCAASE)
   Ezetimibe Glucuronide + H2O => Ezetimibe + D-glucuronate  (cytosol)
   Genes: 431946.3.1536_56.peg

86. Cytosine Deaminase (5-Fluorocytosine) (FCSND)
   5-Fluorocytosine + H2O + H+ => 5-Fluorouracil + Ammonium  (cytosol)
   Genes: 431946.3.320.peg

87. Cytosine Deaminase (5-Fluorocytosine), periplasmatic (FCSNDepp)
   5-Fluorocytosine + H2O + H+ => 5-Fluorouracil + Ammonium  (periplasm)

88. fluvstatin-glucuronide beta-glucuronidase (FVSGLUC_GLCAASE)
   fluvstatin-glucuronide + H2O => fluvastatin + D-glucuronate  (cytosol)
   Genes: 431946.3.1536_56.peg

89. des-isopropyl-dihydro-fluvastatin-tetranor-glucuronide beta-glucuronidase (FVSTETGLU_GLCAASE)
   des-isopropyl-dihydro-fluvastatin-tetranor-glucuronide + H2O => des-isopropyl-dihydro-fluvastatin-tetranor + D-glucuronate  (cytosol)
   Genes: 431946.3.1536_56.peg

90. Galantamine Glucuronide beta-glucuronidase (GLTMN_GLC_GLCAASE)
   Galantamine Glucuronide + H2O => D-glucuronate + Galantamine  (cytosol)
   Genes: 431946.3.1536_56.peg

91. Gemfibrozil 1-O-Beta-Glucuronide beta-glucuronidase (GMFL_GLC_GLCAASE)
   Gemfibrozil 1-O-Beta-Glucuronide + H2O => D-glucuronate + Gemfibrozil + H+  (cytosol)
   Genes: 431946.3.1536_56.peg

92. M3 Glucuronide beta-glucuronidase (GMFL_MIII_GLC_GLCAASE)
   M3 Glucuronide + H2O => D-glucuronate + Gemfibrozil M3 (Benzoic Acid Metabolite) + H+  (cytosol)
   Genes: 431946.3.1536_56.peg

93. M2 Glucuronide beta-glucuronidase (GMFL_MII_GLC_GLCAASE)
   M2 Glucuronide + H2O => D-glucuronate + Gemfibrozil M2 (Benzyl Alcohol Metabolite) + H+  (cytosol)
   Genes: 431946.3.1536_56.peg

94. M1 Glucuronide beta-glucuronidase (GMFL_MI_GLC_GLCAASE)
   M1 Glucuronide + H2O => D-glucuronate + Gemfibrozil M1 (4-Ring Hydroxylated Metabolite) + H+  (cytosol)
   Genes: 431946.3.1536_56.peg

95. glucuronide-thiomethyl-acetaminophen conjugate beta-glucuronidase (GTACMP_GLCAASE)
   glucuronide-thiomethyl-acetaminophen conjugate + H2O => D-glucuronate + thiomethyl-conjugate-acetaminophen  (cytosol)
   Genes: 431946.3.1536_56.peg

96. H+/K+ Gastric/Non-Gastric P-ATPase And ABC ATPase, periplasmatic (HKtpp), EC 3.6.3.10, 3.6.3.12
   ATP [cytosol] + H2O [cytosol] + potassium [periplasm] => ADP [cytosol] + H+ [periplasm] + potassium [cytosol] + phosphate [cytosol]

97. Hesperetin 3 7-Diglucuronide beta-glucuronidase (HST_37_DIGLC_GLCAASE)
   H2O + Hesperetin 3,7-Diglucuronide => D-glucuronate + Hesperetin 7-O-Glucuronide (Aglycone Of Hesperidin)  (cytosol)
   Genes: 431946.3.1536_56.peg

98. Hesperetin 7-O-Glucuronide (Aglycone Of Hesperidin) beta-glucuronidase (HST_7_GLC_GLCAASE)
   H2O + Hesperetin 7-O-Glucuronide (Aglycone Of Hesperidin) => D-glucuronate + Hesperetin  (cytosol)
   Genes: 431946.3.1536_56.peg

99. Hesperetin 3 7-Diglucuronide beta-glucuronidase (HST_37_DIGLC_GLCAASE2)
   H2O + Hesperetin 3,7-Diglucuronide => D-glucuronate + Hesperetin 3-O-Glucuronide (Aglycone Of Hesperidin)  (cytosol)
   Genes: 431946.3.1536_56.peg

100. Hesperetin 3-O-Glucuronide (Aglycone Of Hesperidin) beta-glucuronidase (HST_3_GLC_GLCAASE)
   H2O + Hesperetin 3-O-Glucuronide (Aglycone Of Hesperidin) => D-glucuronate + Hesperetin  (cytosol)
   Genes: 431946.3.1536_56.peg

101. Hesperetin 3-O-Glucuronide 7-Sulfate beta-glucuronidase (HST_3GLC_7S_GLCAASE)
   H2O + Hesperetin 3-O-Glucuronide 7-Sulfate => D-glucuronate + H+ + Hesperetin 7-O-Sulfate  (cytosol)
   Genes: 431946.3.1536_56.peg

102. Hesperetin 7-O-Glucuronide 3-Sulfate beta-glucuronidase (HST_7GLC_3S_GLCAASE)
   H2O + Hesperetin 7-O-Glucuronide 3-Sulfate => D-glucuronate + H+ + Hesperetin 3-O-Sulfate  (cytosol)
   Genes: 431946.3.1536_56.peg

103. ibuprofen acyl glucuronide beta-glucuronidase (IBUPGLUC_GLCAASE)
   H2O + ibuprofen acyl glucuronide => D-glucuronate + H+ + ibuprofen-S  (cytosol)
   Genes: 431946.3.1536_56.peg

104. Indomethacin Glucuronide beta-glucuronidase (IMN_GLC_GLCAASE)
   H2O + Indomethacin Glucuronide => D-glucuronate + H+ + Indomethacin  (cytosol)
   Genes: 431946.3.1536_56.peg

105. Indanyl Glucuronide M1 beta-glucuronidase (INV_M1_GLCAASE)
   H2O + Indanyl Glucuronide M1 => D-glucuronate + H+ + Indinavir  (cytosol)
   Genes: 431946.3.1536_56.peg

106. 5-aminosalicylic acid acetylation (ISNZDAc)
   Acetyl-CoA + Isoniazid <=> N-Acetylisoniazid + CoA  (cytosol)
   Genes: 431946.3.1433_48.peg

107. Isosorbide 5-Mononitrate 2-Beta-D-Glucuronide beta-glucuronidase (ISOSORBIDE_5MN_GLC_GLCAASE)
   H2O + Isosorbide 5-Mononitrate 2-Beta-D-Glucuronide => D-glucuronate + Isosorbide 5-Mononitrate  (cytosol)
   Genes: 431946.3.1536_56.peg

108. Ketoprofen Glucuronide beta-glucuronidase (KPROFEN_GLC_GLCAASE)
   H2O + Ketoprofen Glucuronide => D-glucuronate + H+ + Ketoprofen (2-(3-Benzoylphenyl)Propionic Acid)  (cytosol)
   Genes: 431946.3.1536_56.peg

109. Losartan-N1-glucuronide beta-glucuronidase (LSTN1GLUC_GLCAASE)
   H2O + Losartan-N1-glucuronide => D-glucuronate + H+ + Losartan  (cytosol)
   Genes: 431946.3.1536_56.peg

110. Losartan-M4 (glucuronide derivative) beta-glucuronidase (LSTNM4_GLCAASE)
   H2O + Losartan-M4 (glucuronide derivative) => D-glucuronate + H+ + Losartan-E3174/ losartan-M6  (cytosol)
   Genes: 431946.3.1536_56.peg

111. Losartan-N2-glucuronide / Losartan-M7 beta-glucuronidase (LSTNM7_GLCAASE)
   H2O + Losartan-N2-glucuronide / Losartan-M7 => D-glucuronate + H+ + Losartan  (cytosol)
   Genes: 431946.3.1536_56.peg

112. Midazolam-glucuronide beta-glucuronidase (MDZGLC_GLCAASE)
   H2O + Midazolam-Glucuronide => D-glucuronate + H+ + Midazolam  (cytosol)
   Genes: 431946.3.1536_56.peg

113. Midazolam Glucuronide beta-glucuronidase (MDZ_GLC_GLCAASE)
   H2O + Midazolam Glucuronide => D-glucuronate + Midazolam  (cytosol)
   Genes: 431946.3.1536_56.peg

114. Misonidazole Glucuronide beta-glucuronidase (MISO_GLC_GLCAASE)
   H2O + Misonidazole Glucuronide => D-glucuronate + Misonidazole  (cytosol)
   Genes: 431946.3.1536_56.peg

115. Morphine 3-Glucuronide beta-glucuronidase (MRPHN_3GLC_GLCAASE)
   H2O + Morphine 3-Glucuronide => D-glucuronate + H+ + Morphine  (cytosol)
   Genes: 431946.3.1536_56.peg

116. Morphine 6-Glucuronide beta-glucuronidase (MRPHN_6GLC_GLCAASE)
   H2O + Morphine 6-Glucuronide => D-glucuronate + H+ + Morphine  (cytosol)
   Genes: 431946.3.1536_56.peg

117. Metronidazole Beta-D-Glucuronide beta-glucuronidase (MTZ_GLC_GLCAASE)
   H2O + Metronidazole Beta-D-Glucuronide => D-glucuronate + Metronidazole  (cytosol)
   Genes: 431946.3.1536_56.peg

118. Nisoldipine (M5) Glucuronide beta-glucuronidase (NSLDP_M5_GLC_GLCAASE)
   H2O + Nisoldipine (M5) Glucuronide => D-glucuronate + H+ + Nisoldipine (M5)  (cytosol)
   Genes: 431946.3.1536_56.peg

119. Norverapamil Glucuronide beta-glucuronidase (NVERP_GLC_GLCAASE)
   H2O + H+ + Norverapamil Glucuronide => D-glucuronate + Norverapamil  (cytosol)
   Genes: 431946.3.1536_56.peg

120. beta-glucuronidase reaction product export Norverapamil, periplasmatic (NVERPtepp)
   Norverapamil [cytosol] => Norverapamil [periplasm]

121. N-Hydroxylated Phenacetin Glucuronide beta-glucuronidase (N_OH_PHTN_GLC_GLCAASE)
   N-Hydroxylated Phenacetin Glucuronide + H2O => N-Hydroxylated Phenacetin + D-glucuronate  (cytosol)
   Genes: 431946.3.1536_56.peg

122. O-Desmethylepigalantamine Glucuronide beta-glucuronidase (ODSM_EGLTMN_GLC_GLCAASE)
   H2O + O-Desmethylepigalantamine Glucuronide => D-glucuronate + O-Desmethylepigalantamine  (cytosol)
   Genes: 431946.3.1536_56.peg

123. O-Desmethylgalantamine Glucuronide beta-glucuronidase (ODSM_GLTMN_GLC_GLCAASE)
   H2O + O-Desmethylgalantamine Glucuronide => D-glucuronate + O-Desmethylgalantamine  (cytosol)
   Genes: 431946.3.1536_56.peg

124. Etravarine Monohydroxylated Glucuronide (M7) beta-glucuronidase (OH_ETR_GLC_GLCAASE)
   H2O + Etravarine Monohydroxylated Glucuronide (M7) => D-glucuronate + H+ + Etravarine Monohydroxylated (M1, M2, M3)  (cytosol)
   Genes: 431946.3.1536_56.peg

125. Phenobarbital O-Glucuronide beta-glucuronidase (OH_PBL_GLC_GLCAASE)
   H2O + Phenobarbital O-Glucuronide => D-glucuronate + P-Hydroxyphenobarbital  (cytosol)
   Genes: 431946.3.1536_56.peg

126. 3-(3-Hydroxyphenyl)Propionate Glucuronide beta-glucuronidase (PHPPA_GLC_GLCAASE)
   H2O + 3-(3-Hydroxyphenyl)Propionate Glucuronide => D-glucuronate + p-hydroxyphenylpropionic acid  (cytosol)
   Genes: 431946.3.1536_56.peg

127. Phenacetin Glucuronide beta-glucuronidase (PHTN_GLC_GLCAASE)
   H2O + Phenacetin Glucuronide => N-Hydroxylated Phenacetin + D-glucuronate  (cytosol)
   Genes: 431946.3.1536_56.peg

128. Probenecid Acyl Beta-D-Glucuronide beta-glucuronidase (PROB_GLC_GLCAASE)
   H2O + Probenecid Acyl Beta-D-Glucuronide => D-glucuronate + H+ + Probenecid  (cytosol)
   Genes: 431946.3.1536_56.peg

129. Prontosil Glucuronide beta-glucuronidase (PRONT_GLC_GLCAASE)
   H2O + Prontosil Glucuronide => D-glucuronate + Prontosil  (cytosol)
   Genes: 431946.3.1536_56.peg

130. Propranolol Glucuronide beta-glucuronidase (PROPL_GLC_GLCAASE)
   H2O + Propranolol Glucuronide => D-glucuronate + Propranolol  (cytosol)
   Genes: 431946.3.1536_56.peg

131. Paroxetine Mii Glucuronide beta-glucuronidase (PRX_MII_GLC_GLCAASE)
   H2O + Paroxetine Mii Glucuronide => D-glucuronate + H+ + Paroxetine Mii  (cytosol)
   Genes: 431946.3.1536_56.peg

132. Paroxetine Mi Glucuronide beta-glucuronidase (PRX_MI_GLC_GLCAASE)
   H2O + Paroxetine Mi Glucuronide => D-glucuronate + H+ + Paroxetine Mi  (cytosol)
   Genes: 431946.3.1536_56.peg

133. pitavastatin-glucuronide beta-glucuronidase (PTVSTGLUC_GLCAASE)
   2 H2O + pitavastatin-glucuronide => 2 D-glucuronate + 2 H+ + pitavastatin  (cytosol)
   Genes: 431946.3.1536_56.peg

134. pravastatin glucuronide beta-glucuronidase (PVSGLUC_GLCAASE)
   H2O + pravastatin glucuronide => D-glucuronate + pravastatin  (cytosol)
   Genes: 431946.3.1536_56.peg

135. Lactam N-Glucuronide Of R406 beta-glucuronidase (R406_GLC_GLCAASE)
   H2O + Lactam N-Glucuronide Of R406 => D-glucuronate + H+ + R406  (cytosol)
   Genes: 431946.3.1536_56.peg

136. Glucuronide R529 beta-glucuronidase (R529_GLC_GLCAASE)
   H2O + Glucuronide R529 => D-glucuronate + H+ + R529  (cytosol)
   Genes: 431946.3.1536_56.peg

137. Regorafenib-glucuronide beta-glucuronidase (REGFNB_GLC_GLCAASE)
   H2O + regorafenib-N-ß-glucuronide => D-glucuronate + H+ + Regorafenib  (cytosol)
   Genes: 431946.3.1536_56.peg

138. Repaglinide Acyl-Beta-D-Glucuronide beta-glucuronidase (REP_GLC_GLCAASE)
   H2O + Repaglinide Acyl-Beta-D-Glucuronide => D-glucuronate + H+ + Repaglinide  (cytosol)
   Genes: 431946.3.1536_56.peg

139. SKF 104557 Carbamyl Glucuronide beta-glucuronidase (RPN_104557_CB_GLC_GLCAASE)
   H2O + SKF 104557 Carbamyl Glucuronide => CO2 + D-glucuronate + H+ + SKF 104557 (N-Despropyl Ropinirole)  (cytosol)
   Genes: 431946.3.1536_56.peg

140. SKF 96990 Glucuronide beta-glucuronidase (RPN_96990_GLC_GLCAASE)
   H2O + SKF 96990 Glucuronide => D-glucuronate + SKF 96990  (cytosol)
   Genes: 431946.3.1536_56.peg

141. SKF 89124 Glucuronide beta-glucuronidase (RPN_OH_GLC_GLCAASE)
   H2O + SKF 89124 Glucuronide => D-glucuronate + Hydroxy Ropinirole  (cytosol)
   Genes: 431946.3.1536_56.peg

142. rosuvastatin-glucuronide beta-glucuronidase (RSVGLUC_GLCAASE)
   2 H2O + rosuvastatin-glucuronide => 2 D-glucuronate + 2 H+ + rosuvastatin  (cytosol)
   Genes: 431946.3.1536_56.peg

143. R-6-Hydroxywarfarin Glucuronate beta-glucuronidase (R_6OH_WARF_GLC_GLCAASE)
   R-6-Hydroxywarfarin Glucuronate + H2O => R-6-Hydroxywarfarin + D-glucuronate + 2 H+  (cytosol)
   Genes: 431946.3.1536_56.peg

144. R-7-Hydroxy Warfarin Glucuronate beta-glucuronidase (R_7OH_WARF_GLC_GLCAASE)
   R-7-Hydroxy Warfarin Glucuronate + H2O => R-7-Hydroxywarfarin + D-glucuronate + 2 H+  (cytosol)
   Genes: 431946.3.1536_56.peg

145. R-8-Hydroxywarfarin Glucuronate beta-glucuronidase (R_8OH_WARF_GLC_GLCAASE)
   R-8-Hydroxywarfarin Glucuronate + H2O => R-8-Hydroxywarfarin + D-glucuronate + 2 H+  (cytosol)
   Genes: 431946.3.1536_56.peg

146. SCH 488128 beta-glucuronidase (SCH_488128_GLCAASE)
   H2O + SCH 488128 => Ezetimibe + D-glucuronate  (cytosol)
   Genes: 431946.3.1536_56.peg

147. SCH 57871 Glucuronide beta-glucuronidase (SCH_57871_GLC_GLCAASE)
   H2O + SCH 57871 Glucuronide => D-glucuronate + SCH 57871  (cytosol)
   Genes: 431946.3.1536_56.peg

148. Selenate reductase (2-demethylmenaquinone), periplasmatic (SELRdmqpp)
   2-Demethylmenaquinol 8 [cytosol] + selenate [periplasm] => 2-Demethylmenaquinone 8 [cytosol] + H2O [periplasm] + selenite [periplasm]

149. Selenate reductase (Menaquinol), periplasmatic (SELRmqpp)
   Menaquinol 8 [cytosol] + selenate [periplasm] => H2O [periplasm] + Menaquinone 8 [cytosol] + selenite [periplasm]

150. Nw 1689 Acyl Glucuronide beta-glucuronidase (SFND_1689_GLC_GLCAASE)
   H2O + Nw 1689 Acyl Glucuronide => D-glucuronate + H+ + Nw 1689 (N-Dealkylated Safinamide)  (cytosol)
   Genes: 431946.3.1536_56.peg

151. Sulfathiazole Glucuronide beta-glucuronidase (SFTZ_GLC_GLCAASE)
   H2O + Sulfathiazole Glucuronide => D-glucuronate + Sulfathiazole  (cytosol)
   Genes: 431946.3.1536_56.peg

152. simvastatin-acyl-glucuronide beta-glucuronidase (SIMVGLUC_GLCAASE)
   H2O + simvastatin-acyl-glucuronide => D-glucuronate + H+ + simvastatin dihydroxy acid form  (cytosol)
   Genes: 431946.3.1536_56.peg

153. 2-Sulfamoylacetylphenol Glucuronide beta-glucuronidase (SMAP_GLC_GLCAASE)
   H2O + 2-Sulfamoylacetylphenol Glucuronide => D-glucuronate + H+ + 2-Sulfamoylacetylphenol  (cytosol)
   Genes: 431946.3.1536_56.peg

154. SN38 glucuronide beta-glucuronidase (SN38G_GLCAASE)
   H2O + SN38 glucuronide => D-glucuronate + H+ + SN-38  (cytosol)
   Genes: 431946.3.1536_56.peg

155. Sulfinpyrazone Glucuronide beta-glucuronidase (SPZ_GLC_GLCAASE)
   H2O + Sulfinpyrazone Glucuronide => D-glucuronate + Sulfinpyrazone  (cytosol)
   Genes: 431946.3.1536_56.peg

156. Sulfinpyrazone Sulfone Glucuronide beta-glucuronidase (SPZ_SFN_GLC_GLCAASE)
   H2O + Sulfinpyrazone Sulfone Glucuronide => D-glucuronate + Sulfinpyrazone Sulfone  (cytosol)
   Genes: 431946.3.1536_56.peg

157. Sitagliptin M3 (Ether Glucuronide Conjugate Of A Hydroxylated Derivative) beta-glucuronidase (STG_M3_GLCAASE)
   H2O + Sitagliptin M3 (Ether Glucuronide Conjugate Of A Hydroxylated Derivative) => D-glucuronate + Sitagliptin  (cytosol)
   Genes: 431946.3.1536_56.peg

158. Sitagliptin M4 (N-Carbomyl Glucuronide Conjugate) beta-glucuronidase (STG_M4_GLCAASE)
   H2O + H+ + Sitagliptin M4 (N-Carbomyl Glucuronide Conjugate) => CO2 + D-glucuronate + Sitagliptin  (cytosol)
   Genes: 431946.3.1536_56.peg

159. S-4-Hydroxywarfarin Glucuronate beta-glucuronidase (S_4OH_WARF_GLC_GLCAASE)
   S-4-Hydroxywarfarin Glucuronate + H2O => S-4-Hydroxywarfarin + D-glucuronate + 2 H+  (cytosol)
   Genes: 431946.3.1536_56.peg

160. S-6-Hydroxywarfarin Glucuronate beta-glucuronidase (S_6OH_WARF_GLC_GLCAASE)
   S-6-Hydroxywarfarin Glucuronate + H2O => S-6-Hydroxywarfarin + D-glucuronate + 2 H+  (cytosol)
   Genes: 431946.3.1536_56.peg

161. N-(2-Methyl-3-Chlorophenyl)-Anthranilic Acid beta-glucuronidase (TAT_GLCAASE)
   H2O + N-(2-Methyl-3-Chlorophenyl)-Anthranilic Acid => D-glucuronate + H+ + Tolfenamic Acid  (cytosol)
   Genes: 431946.3.1536_56.peg

162. Troglitazone Glucuronide beta-glucuronidase (TGZ_GLC_GLCAASE)
   H2O + Troglitazone Glucuronide => D-glucuronate + Troglitazone  (cytosol)
   Genes: 431946.3.1536_56.peg

163. NAD(P) transhydrogenase, periplasmatic (THD2pp), EC 1.6.1.1
   2 H+ [periplasm] + NADH [cytosol] + NADP+ [cytosol] => 2 H+ [cytosol] + NAD+ [cytosol] + NADPH [cytosol]

164. N-(2-Hydroxymethyl-3-Chlorophenyl)-Anthranilic Acid beta-glucuronidase (TLF_A_M1_GLCAASE)
   H2O + N-(2-Hydroxymethyl-3-Chlorophenyl)-Anthranilic Acid => D-glucuronate + H+ + Tolfenamic Acid 2  (cytosol)
   Genes: 431946.3.1536_56.peg

165. N-(2-Hydroxymethyl-3-Chloro-4-Hydroxyphenyl)-Anthranilic Acid beta-glucuronidase (TLF_A_M2_GLCAASE)
   H2O + N-(2-Hydroxymethyl-3-Chloro-4-Hydroxyphenyl)-Anthranilic Acid => D-glucuronate + H+ + Tolfenamic Acid 2A  (cytosol)
   Genes: 431946.3.1536_56.peg

166. N-(2-Formyl-3-Chlorophenyl) Anthranilic Acid beta-glucuronidase (TLF_A_M3_GLCAASE)
   H2O + N-(2-Formyl-3-Chlorophenyl) Anthranilic Acid => D-glucuronate + H+ + Tolfenamic Acid 3  (cytosol)
   Genes: 431946.3.1536_56.peg

167. Tolfenamic Acid M4A beta-glucuronidase (TLF_A_M4A_GLCAASE)
   H2O + Tolfenamic Acid M4A => D-glucuronate + H+ + Tolfenamic Acid 1A  (cytosol)
   Genes: 431946.3.1536_56.peg

168. N-(2-Methyl-3- Chloro-4-Hydroxyphenyl)-Anthranilic Acid beta-glucuronidase (TLF_A_M4_GLCAASE)
   H2O + N-(2-Methyl-3- Chloro-4-Hydroxyphenyl)-Anthranilic Acid => D-glucuronate + H+ + Tolfenamic Acid 1A  (cytosol)
   Genes: 431946.3.1536_56.peg

169. Tolfenamic Acid M5A beta-glucuronidase (TLF_A_M5A_GLCAASE)
   H2O + Tolfenamic Acid M5A => D-glucuronate + Tolfenamic Acid 1B  (cytosol)
   Genes: 431946.3.1536_56.peg

170. Tolfenamic Acid M5B beta-glucuronidase (TLF_A_M5B_GLCAASE)
   H2O + Tolfenamic Acid M5B => D-glucuronate + N-(2-Methyl-3-Chloro-5-Hydroxyphenyl)-Anthranilic Acid  (cytosol)
   Genes: 431946.3.1536_56.peg

171. N-(2-Methyl-3-Chloro-5-Hydroxyphenyl)-Anthranilic Acid beta-glucuronidase (TLF_A_M5_GLCAASE)
   H2O + N-(2-Methyl-3-Chloro-5-Hydroxyphenyl)-Anthranilic Acid => D-glucuronate + H+ + Tolfenamic Acid 1B  (cytosol)
   Genes: 431946.3.1536_56.peg

172. N-(2-Carboxy-3-Chlorophenyl)-Anthranilic Acid beta-glucuronidase (TLF_A_M6_GLCAASE)
   H2O + N-(2-Carboxy-3-Chlorophenyl)-Anthranilic Acid => D-glucuronate + H+ + Tolfenamic Acid 4  (cytosol)
   Genes: 431946.3.1536_56.peg

173. N-(2-Methyl-3-Chloro-4-Metoxyphenyl)-Anthranilic Acid beta-glucuronidase (TLF_A_M9_GLCAASE)
   H2O + N-(2-Methyl-3-Chloro-4-Metoxyphenyl)-Anthranilic Acid => D-glucuronate + H+ + Tolfenamic Acid 1X  (cytosol)
   Genes: 431946.3.1536_56.peg

174. Telmisartan Glucuronide beta-glucuronidase (TLMS_GLC_GLCAASE)
   H2O + Telmisartan Glucuronide => D-glucuronate + H+ + Telmisartan  (cytosol)
   Genes: 431946.3.1536_56.peg

175. Tolcapone N-Acetyl Amino Glucuronide beta-glucuronidase (TOLCP_AC_GLC_GLCAASE)
   H2O + Tolcapone N-Acetyl Amino Glucuronide => D-glucuronate + Tolcapone N-Acetyl Amino Metabolite  (cytosol)
   Genes: 431946.3.1536_56.peg

176. Tolcapone Amine Glucuronide beta-glucuronidase (TOLCP_AM_GLC_GLCAASE)
   H2O + Tolcapone Amine Glucuronide => D-glucuronate + Tolcapone Amine Derivative  (cytosol)
   Genes: 431946.3.1536_56.peg

177. Tolcapone 3-Beta-D-Glucuronide beta-glucuronidase (TOLCP_GLC_GLCAASE)
   H2O + Tolcapone 3-Beta-D-Glucuronide => D-glucuronate + Tolcapone  (cytosol)
   Genes: 431946.3.1536_56.peg

178. Tempol 1-O-Glucuronide And 4-O-Glucoside beta-glucuronidase (TPNO_1GLC_4G_GLCAASE)
   H2O + Tempol 1-O-Glucuronide And 4-O-Glucoside => D-glucuronate + H+ + Tempol 4-O-Glucoside  (cytosol)
   Genes: 431946.3.1536_56.peg

179. Tempol 4-O-Glucuronide beta-glucuronidase (TPNO_4GLC_GLCAASE)
   H2O + Tempol 4-O-Glucuronide => D-glucuronate + H+ + Tempol Hydroxylamine  (cytosol)
   Genes: 431946.3.1536_56.peg

180. thiomethyl-sulphoxide-acetaminophen-glucuronide beta-glucuronidase (TSACMGLUC_GLCAASE)
   H2O + thiomethyl-sulphoxide-acetaminophen-glucuronide => D-glucuronate + thiomethyl-sulphoxide-conjugate-acetaminophen  (cytosol)
   Genes: 431946.3.1536_56.peg

181. Eltrombopag M3 (Glucuronide Conjugate) beta-glucuronidase (ELTR_M3_GLCAASE)
   2 S-Adenosyl-L-homocysteine + Eltrombopag M3 (Glucuronide Conjugate) + 4 H+ + 2 NADH => 2 S-Adenosyl-L-methionine + D-glucuronate + 2 NAD+ + Sb-611855 (Intermediate Of M3)  (cytosol)
   Genes: 431946.3.1536_56.peg

182. glucuronide-conjugate of 3-methoxy-acetaminophen beta-glucuronidase (GLC3MEACP_GLCAASE)
   S-Adenosyl-L-methionine + glucuronide-conjugate of 3-methoxy-acetaminophen + H2O => 3-methoxy-acetaminophen + S-Adenosyl-L-homocysteine + D-glucuronate + H+  (cytosol)
   Genes: 431946.3.1536_56.peg

Genes: 431946.3.1536_56.peg, 431946.3.2118_36.peg, 431946.3.1433_48.peg, 431946.3.320.peg